One subsystem of Path2Models BMID000000140876, a genome-scale metabolic model of Amycolatopsis mediterranei S699: 2 reactions and 3 genes.
The model assigns no subsystems; reactions are grouped by the KEGG pathway of their KEGG reaction, so a group may be only a fragment of its pathway. Arrows are two-way because the pipeline did not curate directions.

reaction | equation | compartment | EC | gene rule | PMID
D-alanine:D-alanine ligase (ADP-forming) | H(+) + D-alanyl-D-alanine + ADP + phosphate <-> 2 D-alanine zwitterion + ATP | intracellular | 6.3.2.4 | RAM_RS08795 or RAM_RS47110 | -
alanine racemase | D-alanine zwitterion <-> L-alanine zwitterion | intracellular | 5.1.1.1 | alr | -

Subsystem: D-Alanine metabolism